59310.49 (emmamglass/ProbioticsAndWomensHealth): Starch and sucrose metabolism
Organism: Streptococcus macedonicus
15 reactions and 31 genes.
The model file names no subsystems; reactions are grouped by the subsystem or pathway that their identifiers have in BiGG, VMH, KEGG or MetaCyc, so a group may be only a fragment of its pathway.
Identifiers like stb:SGPB_0252 are KEGG genes, often of other species, which seem to stand in for this genome's matching genes.

1. R06088, EC 3.2.1.20, 3.2.1.26, 3.2.1.48
   Sucrose + H2O <=> FRUCTOSE + ALPHA-D-GLUCOSE  (cytosol)
   Genes: stb:SGPB_0252 or stb:SGPB_1628 or stb:SGPB_1724

2. Alpha,Alpha-Trehalose-6-Phosphate Phosphoglucohydrolase, EC 3.2.1.122
   Trehalose 6-phosphate + H2O <=> ALPHA-D-GLUCOSE + 6-O-phosphonato-alpha-D-glucopyranose  (cytosol)
   Genes: stb:SGPB_1935

3. Isomaltose 6-alpha-D-glucanohydrolase, EC 3.2.1.10
   Brachiose + H2O <=> beta-D-Glucose + ALPHA-D-GLUCOSE  (cytosol)
   Genes: stb:SGPB_0717 or vvy:VVA0760 or cbe:Cbei_0735

4. Cellobiose Glucohydrolase, EC 3.2.1.21
   CELB + H2O <=> 2 beta-D-Glucose  (cytosol)
   Genes: noa:BKM31_32915 or mfol:DXT68_14260

5. Hexokinase, EC 2.7.1.1, 2.7.1.4
   ATP + FRUCTOSE <=> ADP + H+ + 6-O-phosphonato-beta-D-fructofuranose  (cytosol)
   Genes: stb:SGPB_1519

6. beta-D-Glucose 1-phosphate 1,6-phosphomutase, EC 5.4.2.6
   beta-D-Glucose 1-phosphate <=> beta-D-Glucose 6-phosphate  (cytosol)
   Genes: stl:stu0379 or stb:SGPB_1397 or stb:SGPB_0707

7. R06212, EC 2.7.1.69
   Sucrose + Protein N-pros-phosphohistidine <=> 6-Phosphosucrose + Protein histidine  (cytosol)
   Genes: cpat:CLPA_c29830 or bgy:BGLY_4421 or stb:SGPB_1723 or ntm:BTDUT50_02075 or stb:SGPB_0251 or vte:BHY08_04205

8. Beta-Fructofuranosidase, EC 3.2.1.26
   6-Phosphosucrose + H2O <=> D-Fructose + D-glucose-6-phosphate  (cytosol)
   Genes: stb:SGPB_0252 or stb:SGPB_1628 or stb:SGPB_1724

9. Sucrose:Phosphate Alpha-D-Glucosyltransferase, EC 2.4.1.7
   Phosphate + Sucrose <=> D-Fructose + Glucose-1-phosphate  (cytosol)
   Genes: stb:SGPB_0182

10. 1,4-alpha-D-Glucan:orthophosphate alpha-D-glucosyltransferase, EC 2.4.1.1
   Amylose + Glucose-1-phosphate <=> Starch + Phosphate  (cytosol)
   Genes: axl:AXY_17360 or theu:HPC62_18380 or stb:SGPB_1311 or stb:SGPB_1312 or let:O77CONTIG1_04657

11. Adenosine Diphosphate Glucose Pyrophosphorylase, EC 2.7.7.27
   ATP + Glucose-1-phosphate => ADPglucose + PPi  (cytosol)
   Genes: sga:GALLO_0783

12. rxn11965, EC 2.7.1.69
   TRHL + Protein N-pros-phosphohistidine <=> Trehalose 6-phosphate + Protein histidine  (cytosol)
   Genes: stb:SGPB_1936 or cpat:CLPA_c03700 or absi:A9CBEGH2_20680

13. Protein-N(pai)-phosphohistidine:sugar N(pai)-phosphotransferase, EC 2.7.1.69
   Maltose + Protein N-pros-phosphohistidine <=> maltose-6-phosphate + Protein histidine  (cytosol)
   Genes: absi:A9CBEGH2_20680 or stb:SGPB_0138

14. D-Glucoside glucohydrolase, EC 3.2.1.21
   D-Glucoside + H2O <=> ROH + D-Glucose  (cytosol)
   Genes: noa:BKM31_32915 or mfol:DXT68_14260

15. Udp-Glucuronate Decarboxylase, EC 4.1.1.35
   H+ + UDPglucuronate => UDP-xylose + CO2  (cytosol)
   Genes: sob:CSE16_09525